One subsystem of genome-scale metabolic model for Pseudomonas aeruginosa PAO1 (medeirosfilho1/Integration-paeruginosa), a genome-scale metabolic model of Pseudomonas aeruginosa PAO1: 10 reactions and 13 genes.

1. membrane alanyl aminopeptidase, EC 3.4.11.1, 3.4.11.2, 3.4.11.23
   H2O + Cys-Gly => Glycine + L-Cysteine  (cytosol)
   Genes: (pepN) or (pepA)
   Note: PROTEIN_ASSOCIATION: PepN or PepA
PROTEIN_CLASS: 3.4.11.1
SOURCE: Opt208964
DGR: -0.46
DGR_ERROR: 0.85
KEGG: R00899
METACYC: RXN-6622.c
BIGG: AMPTASECG|TRIA
IMO1056: null
KEGG_PATHWAY: Glutathione metabolism
METACYC_PATHWAY: Biosynthesis|Cofactor-Biosynthesis|PWY-4041|Reductants
MODELSEED_PATHWAY: null
REFERENCES: null

2. gamma-L-Glutamyl-L-cysteine:glycine ligase (ADP-forming), EC 6.3.2.3
   ATP + Glycine + gamma-Glutamylcysteine => ADP + Phosphate + GSH + H+  (cytosol)
   Genes: gshB
   Note: PROTEIN_ASSOCIATION: GshB
PROTEIN_CLASS: 6.3.2.3
SOURCE: iMO1056|Opt208964
DGR: -6.35
DGR_ERROR: 0.86
KEGG: R00497
METACYC: GLUTATHIONE-SYN-RXN.c
BIGG: GSH2|GTHS
IMO1056: GTHS
KEGG_PATHWAY: Glutathione metabolism
METACYC_PATHWAY: Biosynthesis|Cofactor-Biosynthesis|GLUTATHIONESYN-PWY|PWY-4041|Reductants
MODELSEED_PATHWAY: Scenario:Glutathione Redox Metabolism/Glutathione disulfide to Glutathione;Scenario:Glutathione Redox Metabolism/H2O2 to H2O by Glutathione;Scenario:Glutathione Redox Metabolism/Glutamate and Cysteine and Glycine to Glutathione
REFERENCES: null

3. glutathione:NADP+ oxidoreductase, EC 1.6.4.2, 1.8.1.7
   NADPH + H+ + Oxidized glutathione <=> NADP + 2 GSH  (cytosol)
   Genes: gor
   Note: PROTEIN_ASSOCIATION: Gor
PROTEIN_CLASS: 1.6.4.2|1.8.1.7
SOURCE: iMO1056|Opt208964
DGR: 2.92
DGR_ERROR: 2.04
KEGG: R00115
METACYC: GLUTATHIONE-REDUCT-NADPH-RXN.c
BIGG: GLR1|GTHO|GTHOr|GTHRD
IMO1056: GTHRD
KEGG_PATHWAY: Glutathione metabolism
METACYC_PATHWAY: Biosynthesis|Cofactor-Biosynthesis|GLUT-REDOX-PWY|PWY-4081|Reductants
MODELSEED_PATHWAY: Scenario:Glutathione Redox Metabolism/Glutathione disulfide to Glutathione;Scenario:Glutathione Redox Metabolism/H2O2 to H2O by Glutathione;Scenario:Glutathione Redox Metabolism/Glutamate and Cysteine and Glycine to Glutathione
REFERENCES: null

4. Glutathione:hydrogen-peroxide oxidoreductase, EC 1.11.1.9
   H2O2 + 2 GSH => 2 H2O + Oxidized glutathione  (cytosol)
   Genes: (PA0838) or (PA1287)
   Note: PROTEIN_ASSOCIATION: PA0838 or PA1287
PROTEIN_CLASS: 1.11.1.9
SOURCE: Opt208964
DGR: -74.15
DGR_ERROR: 2.08
KEGG: R00274
METACYC: GLUTATHIONE-PEROXIDASE-RXN.c
BIGG: GPX1|GPX2|GSHPO|GTHP|GTHPe|HYR1
IMO1056: null
KEGG_PATHWAY: Glutathione metabolism
METACYC_PATHWAY: Biosynthesis|Cofactor-Biosynthesis|PWY-4081|Reductants
MODELSEED_PATHWAY: Scenario:Glutathione Redox Metabolism/Glutathione disulfide to Glutathione;Scenario:Glutathione Redox Metabolism/H2O2 to H2O by Glutathione;Scenario:Glutathione Redox Metabolism/Glutamate and Cysteine and Glycine to Glutathione
REFERENCES: null

5. Glutathione:dehydroascorbate oxidoreductase, EC 1.8.5.1
   2 GSH + Dehydroascorbate <=> L-Ascorbate + H+ + Oxidized glutathione  (cytosol)
   Genes: null
   Note: PROTEIN_ASSOCIATION: null
PROTEIN_CLASS: 1.8.5.1
SOURCE: Curation
DGR: 10.01
DGR_ERROR: 2.24
KEGG: R01108
METACYC: 1.8.5.1-RXN.c
BIGG: null
IMO1056: null
KEGG_PATHWAY: Glutathione metabolism
METACYC_PATHWAY: null
MODELSEED_PATHWAY: null
REFERENCES: null

6. L-Ascorbate:hydrogen-peroxide oxidoreductase, EC 1.11.1.11
   H2O2 + L-Ascorbate + H+ => 2 H2O + Dehydroascorbate  (cytosol)
   Genes: null
   Note: PROTEIN_ASSOCIATION: null
PROTEIN_CLASS: 1.11.1.11
SOURCE: Curation
DGR: -84.15
DGR_ERROR: 1.79
KEGG: R00644
METACYC: RXN-12440.c
BIGG: null
IMO1056: null
KEGG_PATHWAY: Glutathione metabolism
METACYC_PATHWAY: null
MODELSEED_PATHWAY: null
REFERENCES: null

7. L-Glutamate:L-cysteine gamma-ligase (ADP-forming), EC 6.3.2.2
   ATP + L-Glutamate + L-Cysteine => ADP + Phosphate + H+ + gamma-Glutamylcysteine  (cytosol)
   Genes: gshA
   Note: PROTEIN_ASSOCIATION: GshA
PROTEIN_CLASS: 6.3.2.2
SOURCE: iMO1056|Opt208964
DGR: -6.35
DGR_ERROR: 0.86
KEGG: R00894
METACYC: GLUTCYSLIG-RXN.c
BIGG: GLUCYS|GLUCYSL|GSH1
IMO1056: GLUCYSL
KEGG_PATHWAY: Glutathione metabolism
METACYC_PATHWAY: Biosynthesis|Cofactor-Biosynthesis|GLUTATHIONESYN-PWY|Other-biosynthesis|PWY-4041|PWY-6840|Reductants
MODELSEED_PATHWAY: Scenario:Glutathione Redox Metabolism/Glutathione disulfide to Glutathione;Scenario:Glutathione Redox Metabolism/H2O2 to H2O by Glutathione;Scenario:Glutathione Redox Metabolism/Glutamate and Cysteine and Glycine to Glutathione
REFERENCES: n

8. Glutathione gamma-glutamylaminopeptidase (periplasm), EC 2.3.2.2, 3.4.19.13
   H2O + GSH => L-Glutamate + Cys-Gly  (periplasm)
   Genes: (PA0164) or (PA0361) or (ggt)
   Note: PROTEIN_ASSOCIATION: Ggt or PA0164 or PA0361
PROTEIN_CLASS: 2.3.2.2|3.4.19.13
SOURCE: Opt208964
DGR: -0.46
DGR_ERROR: 0.85
KEGG: R00494
METACYC: RXN-12618.c
BIGG: GGTAe2
IMO1056: null
KEGG_PATHWAY: Glutathione metabolism
METACYC_PATHWAY: null
MODELSEED_PATHWAY: Scenario:Glutathione Redox Metabolism/Glutathione disulfide to Glutathione;Scenario:Glutathione Redox Metabolism/H2O2 to H2O by Glutathione;Scenario:Glutathione Redox Metabolism/Glutamate and Cysteine and Glycine to Glutathione
REFERENCES: null

9. Glutathionehydrogen-peroxide oxidoreductase (periplasm)
   H2O2 + 2 GSH => 2 H2O + Oxidized glutathione  (periplasm)
   Genes: PA2826
   Note: PROTEIN_ASSOCIATION: PA2826
PROTEIN_CLASS: 1.11.1.9
SOURCE: Curation
DGR: null
DGR_ERROR: null
KEGG: R00274
METACYC: null
BIGG: null
IMO1056: null
KEGG_PATHWAY: null
METACYC_PATHWAY: null
MODELSEED_PATHWAY: null
REFERENCES: null

10. 5-Oxoproline amidohydrolase (ATP-hydrolysing), EC 3.5.2.9
   2 H2O + ATP + 5-Oxoproline => ADP + Phosphate + L-Glutamate + H+  (cytosol)
   Genes: PA1605
   Note: PROTEIN_ASSOCIATION: PA1605
PROTEIN_CLASS: 3.5.2.9
SOURCE: Curation
DGR: -4.14
DGR_ERROR: 1.47
KEGG: R00251
METACYC: 5-OXOPROLINASE-ATP-HYDROLYSING-RXN.c
BIGG: OPAH
IMO1056: null
KEGG_PATHWAY: Glutathione metabolism
METACYC_PATHWAY: gamma-glutamyl cycle
MODELSEED_PATHWAY: Scenario:Glutathione Redox Metabolism/Glutathione disulfide to Glutathione;Scenario:Glutathione Redox Metabolism/H2O2 to H2O by Glutathione;Scenario:Glutathione Redox Metabolism/Glutamate and Cysteine and Glycine to Glutathione
REFERENCES: null

Subsystem: Glutathione metabolism